Glycerophospholipid metabolism in Mycobacterium tuberculosis H37Rv
Subsystem of EMBL GEMs Mycobacterium tuberculosis H37Rv, a genome-scale metabolic model of Mycobacterium tuberculosis H37Rv. It holds 72 reactions and 23 genes.
The model file names no subsystems; reactions are grouped by the subsystem or pathway that their identifiers have in BiGG, VMH, KEGG or MetaCyc, so a group may be only a fragment of its pathway.

reaction | equation | compartment | EC | gene rule | PMID
2AGPEAT120: 2-acyl-glycerophospho-ethanolamine acyltransferase (n-C12:0) | 2-Acyl-sn-glycero-3-phosphoethanolamine (n-C12:0) + ATP + Dodecanoate (n-C12:0) → AMP + Phosphatidylethanolamine (didodecanoyl, n-C12:0) + Diphosphate | cytosol | - | - | -
2AGPEAT140: 2-acyl-glycerophospho-ethanolamine acyltransferase (n-C14:0) | 2-Acyl-sn-glycero-3-phosphoethanolamine (n-C14:0) + ATP + Tetradecanoate (n-C14:0) → AMP + Phosphatidylethanolamine (ditetradecanoyl, n-C14:0) + Diphosphate | cytosol | - | - | -
2AGPEAT141: 2-acyl-glycerophospho-ethanolamine acyltransferase (n-C14:1) | 2-Acyl-sn-glycero-3-phosphoethanolamine (n-C14:1) + ATP + Tetradecenoate (n-C14:1) → AMP + Phosphatidylethanolamine (ditetradec-7-enoyl, n-C14:1) + Diphosphate | cytosol | - | - | -
2AGPEAT161: 2-acyl-glycerophospho-ethanolamine acyltransferase (n-C16:1) | 2-Acyl-sn-glycero-3-phosphoethanolamine (n-C16:1) + ATP + Hexadecenoate (n-C16:1) → AMP + Phosphatidylethanolamine (dihexadec-9enoyl, n-C16:1) + Diphosphate | cytosol | - | - | -
2AGPEAT181: 2-acyl-glycerophospho-ethanolamine acyltransferase (n-C18:1) | 2-Acyl-sn-glycero-3-phosphoethanolamine (n-C18:1) + ATP + Octadecenoate (n-C18:1) → AMP + Phosphatidylethanolamine (dioctadec-11-enoyl, n-C18:1) + Diphosphate | cytosol | - | - | -
2AGPGAT120: 2-acyl-glycerophospho-glycerol acyltransferase (n-C12:0) | 2-Acyl-sn-glycero-3-phosphoglycerol (n-C12:0) + ATP + Dodecanoate (n-C12:0) → AMP + Phosphatidylglycerol (didodecanoyl, n-C12:0) + Diphosphate | cytosol | - | - | -
2AGPGAT140: 2-acyl-glycerophospho-glycerol acyltransferase (n-C14:0) | 2-Acyl-sn-glycero-3-phosphoglycerol (n-C14:0) + ATP + Tetradecanoate (n-C14:0) → AMP + Phosphatidylglycerol (ditetradecanoyl, n-C14:0) + Diphosphate | cytosol | - | - | -
2AGPGAT141: 2-acyl-glycerophospho-glycerol acyltransferase (n-C14:1) | 2-Acyl-sn-glycero-3-phosphoglycerol (n-C14:1) + ATP + Tetradecenoate (n-C14:1) → AMP + Phosphatidylglycerol (ditetradec-7-enoyl, n-C14:1) + Diphosphate | cytosol | - | - | -
2AGPGAT161: 2-acyl-glycerophospho-glycerol acyltransferase (n-C16:1) | 2-Acyl-sn-glycero-3-phosphoglycerol (n-C16:1) + ATP + Hexadecenoate (n-C16:1) → AMP + Phosphatidylglycerol (dihexadec-9-enoyl, n-C16:1) + Diphosphate | cytosol | - | - | -
2AGPGAT181: 2-acyl-glycerophospho-glycerol acyltransferase (n-C18:1) | 2-Acyl-sn-glycero-3-phosphoglycerol (n-C18:1) + ATP + Octadecenoate (n-C18:1) → AMP + Phosphatidylglycerol (dioctadec-11-enoyl, n-C18:1) + Diphosphate | cytosol | - | - | -
DAGK120: Diacylglycerol kinase (n-C12:0) | 1,2-Diacyl-sn-glycerol (didodecanoyl, n-C12:0) + ATP → ADP + H+ + 1,2-didodecanoyl-sn-glycerol 3-phosphate | cytosol | - | - | -
DASYN120: CDP-diacylglycerol synthetase (n-C12:0) | CTP + H+ + 1,2-didodecanoyl-sn-glycerol 3-phosphate → CDP-1,2-didodecanoylglycerol + Diphosphate | cytosol | 2.7.7.41 | Rv2837c [NP_217353_1] | -
CDAPPA120: CDP-Diacylglycerol pyrophostatase (n-C12:0) | CDP-1,2-didodecanoylglycerol + H2O → CMP + 2 H+ + 1,2-didodecanoyl-sn-glycerol 3-phosphate | cytosol | 3.6.1.26 | - | -
DAGK140: Diacylglycerol kinase (n-C14:0) | 1,2-Diacyl-sn-glycerol (ditetradecanoyl, n-C14:0) + ATP → ADP + H+ + 1,2-ditetradecanoyl-sn-glycerol 3-phosphate | cytosol | - | - | -
DASYN140: CDP-diacylglycerol synthetase (n-C14:0) | CTP + H+ + 1,2-ditetradecanoyl-sn-glycerol 3-phosphate → CDP-1,2-ditetradecanoylglycerol + Diphosphate | cytosol | 2.7.7.41 | Rv2837c [NP_217353_1] | -
CDAPPA140: CDP-Diacylglycerol pyrophostatase (n-C14:0) | CDP-1,2-ditetradecanoylglycerol + H2O → CMP + 2 H+ + 1,2-ditetradecanoyl-sn-glycerol 3-phosphate | cytosol | 3.6.1.26 | - | -
DAGK141: Diacylglycerol kinase (n-C14:1) | 1,2-Diacyl-sn-glycerol (ditetradec-7-enoyl, n-C14:1) + ATP → ADP + H+ + 1,2-ditetradec-7-enoyl-sn-glycerol 3-phosphate | cytosol | - | - | -
DAGK161: Diacylglycerol kinase (n-C16:1) | 1,2-Diacyl-sn-glycerol (dihexadec-9-enoyl, n-C16:1) + ATP → ADP + H+ + 1,2-dihexadec-9-enoyl-sn-glycerol 3-phosphate | cytosol | - | - | -
DASYN161: CDP-diacylglycerol synthetase (n-C16:1) | CTP + H+ + 1,2-dihexadec-9-enoyl-sn-glycerol 3-phosphate → CDP-1,2-dihexadec-9-enoylglycerol + Diphosphate | cytosol | 2.7.7.41 | Rv2837c [NP_217353_1] | -
CDAPPA161: CDP-Diacylglycerol pyrophostatase (n-C16:1) | CDP-1,2-dihexadec-9-enoylglycerol + H2O → CMP + 2 H+ + 1,2-dihexadec-9-enoyl-sn-glycerol 3-phosphate | cytosol | 3.6.1.26 | - | -
DAGK180: Diacylglycerol kinase (n-C18:0) | 1,2-Diacyl-sn-glycerol (dioctadecanoyl, n-C18:0) + ATP → ADP + H+ + 1,2-dioctadecanoyl-sn-glycerol 3-phosphate | cytosol | - | - | -
DASYN180: CDP-diacylglycerol synthetase (n-C18:0) | CTP + H+ + 1,2-dioctadecanoyl-sn-glycerol 3-phosphate → CDP-1,2-dioctadecanoylglycerol + Diphosphate | cytosol | 2.7.7.41 | Rv2837c [NP_217353_1] | -
PSSA180: Phosphatidylserine syntase (n-C18:0) | CDP-1,2-dioctadecanoylglycerol + L-Serine → CMP + H+ + Phosphatidylserine (dioctadecanoyl, n-C18:0) | cytosol | 2.7.8.8 | pssA [NP_214950_1] | -
PSD180: Phosphatidylserine decarboxylase (n-C18:0) | H+ + Phosphatidylserine (dioctadecanoyl, n-C18:0) → CO2 + Phosphatidylethanolamine (dioctadecanoyl, n-C18:0) | cytosol | 4.1.1.65 | psd [NP_214951_1] | -
DAGK181: Diacylglycerol kinase (n-C18:1) | 1,2-Diacyl-sn-glycerol (dioctadec-11-enoyl, n-C18:1) + ATP → ADP + H+ + 1,2-dioctadec-11-enoyl-sn-glycerol 3-phosphate | cytosol | - | - | -
DASYN181: CDP-diacylglycerol synthetase (n-C18:1) | CTP + H+ + 1,2-dioctadec-11-enoyl-sn-glycerol 3-phosphate → CDP-1,2-dioctadec-11-enoylglycerol + Diphosphate | cytosol | 2.7.7.41 | Rv2837c [NP_217353_1] | -
CDAPPA181: CDP-Diacylglycerol pyrophostatase (n-C18:1) | CDP-1,2-dioctadec-11-enoylglycerol + H2O → CMP + 2 H+ + 1,2-dioctadec-11-enoyl-sn-glycerol 3-phosphate | cytosol | 3.6.1.26 | - | -
LPLIPAL2E160: Lysophospholipase L2 (2-acylglycerophosphoethanolamine, n-C16:0) | 2-Acyl-sn-glycero-3-phosphoethanolamine (n-C16:0) + H2O → Sn-Glycero-3-phosphoethanolamine + H+ + Hexadecanoate (n-C16:0) | cytosol | 3.1.1.5 | Rv0183 [NP_214697_2] | -
GPDDA2: Glycerophosphodiester phosphodiesterase (Glycerophosphoethanolamine) | Sn-Glycero-3-phosphoethanolamine + H2O → Ethanolamine + Glycerol 3-phosphate + H+ | cytosol | 3.1.4.46 | glpQ2 [NP_214831_1] or Rv2277c [NP_216793_1] or glpQ1 [NP_218359_1] | -
G3PAT160: Glycerol-3-phosphate acyltransferase (C16:0) | Glycerol 3-phosphate + Palmitoyl-ACP (n-C16:0ACP) → 1-hexadecanoyl-sn-glycerol 3-phosphate + Acyl carrier protein | cytosol | 2.3.1.15 | plsB1 [NP_216067_1] | -
AGPAT160: 1-hexadecanoyl-sn-glycerol 3-phosphate O-acyltransferase (n-C16:0) | 1-hexadecanoyl-sn-glycerol 3-phosphate + Palmitoyl-ACP (n-C16:0ACP) → Acyl carrier protein + 1,2-dihexadecanoyl-sn-glycerol 3-phosphate | cytosol | 2.3.1.51 | Rv0502 [NP_215016_1] or Rv2182c [NP_216698_1] or plsC [NP_216999_1] or Rv3026c [NP_217542_1] | -
DASYN160: CDP-diacylglycerol synthetase (n-C16:0) | CTP + H+ + 1,2-dihexadecanoyl-sn-glycerol 3-phosphate → CDP-1,2-dihexadecanoylglycerol + Diphosphate | cytosol | 2.7.7.41 | Rv2837c [NP_217353_1] or cdsA [NP_217397_1] | -
CDAPPA160: CDP-Diacylglycerol pyrophostatase (n-C16:0) | CDP-1,2-dihexadecanoylglycerol + H2O → CMP + 2 H+ + 1,2-dihexadecanoyl-sn-glycerol 3-phosphate | cytosol | 3.6.1.26 | cdh [NP_216805_1] | -
PAPA160: Phosphatidate phosphatase (n-C16:0) | H2O + 1,2-dihexadecanoyl-sn-glycerol 3-phosphate → 1,2-Diacyl-sn-glycerol (dihexadecanoyl, n-C16:0) + Phosphate | cytosol | 3.1.3.4 | plcB [NP_216866_1] | -
DAGK160: Diacylglycerol kinase (n-C16:0) | 1,2-Diacyl-sn-glycerol (dihexadecanoyl, n-C16:0) + ATP → ADP + H+ + 1,2-dihexadecanoyl-sn-glycerol 3-phosphate | cytosol | 2.7.1.107 | Rv0499 [NP_215013_1] | -
CDPPT160 | CDP-1,2-dihexadecanoylglycerol + Myo-Inositol → CMP + H+ + Phosphatidyl 1D myo inositol | cytosol | - | pgsA1 [YP_177894_1] | -
PGSA160: Phosphatidylglycerol synthase (n-C16:0) | CDP-1,2-dihexadecanoylglycerol + Glycerol 3-phosphate → CMP + H+ + Phosphatidylglycerophosphate (dihexadecanoyl, n-C16:0) | cytosol | 2.7.8.5 | pgsA2 [NP_216338_1] or pgsA3 [NP_217262_1] | -
PGPP160: Phosphatidylglycerol phosphate phosphatase (n-C16:0) | H2O + Phosphatidylglycerophosphate (dihexadecanoyl, n-C16:0) → Phosphatidylglycerol (dihexadecanoyl, n-C16:0) + Phosphate | cytosol | 3.1.3.27 | - | -
PSSA160: Phosphatidylserine syntase (n-C16:0) | CDP-1,2-dihexadecanoylglycerol + L-Serine → CMP + H+ + Phosphatidylserine (dihexadecanoyl, n-C16:0) | cytosol | 2.7.8.8 | pssA [NP_214950_1] | -
PSD160: Phosphatidylserine decarboxylase (n-C16:0) | H+ + Phosphatidylserine (dihexadecanoyl, n-C16:0) → CO2 + Phosphatidylethanolamine (dihexadecanoyl, n-C16:0) | cytosol | 4.1.1.65 | psd [NP_214951_1] | -
G3PAT180: Glycerol-3-phosphate acyltransferase (C18:0) | Glycerol 3-phosphate + Octadecanoyl-ACP (n-C18:0ACP) → 1-octadecanoyl-sn-glycerol 3-phosphate + Acyl carrier protein | cytosol | 2.3.1.15 | - | -
AGPAT180: 1-octadecanoyl-sn-glycerol 3-phosphate O-acyltransferase (n-C18:0) | 1-octadecanoyl-sn-glycerol 3-phosphate + Octadecanoyl-ACP (n-C18:0ACP) → Acyl carrier protein + 1,2-dioctadecanoyl-sn-glycerol 3-phosphate | cytosol | 2.3.1.51 | Rv0502 [NP_215016_1] or Rv3026c [NP_217542_1] | -
G3PD1: Glycerol-3-phosphate dehydrogenase (NAD) | Glycerol 3-phosphate + Nicotinamide adenine dinucleotide ⇌ Dihydroxyacetone phosphate + H+ + Nicotinamide adenine dinucleotide - reduced | cytosol | 1.1.1.94 | gpdA1 [NP_215078_1] or glpD1 [NP_216765_1] or gpdA2 [NP_217498_1] or glpD2 [NP_217819_1] | -
LPLIPAL2E180: Lysophospholipase L2 (2-acylglycerophosphoethanolamine, n-C18:0) | 2-Acyl-sn-glycero-3-phosphoethanolamine (n-C18:0) + H2O → Sn-Glycero-3-phosphoethanolamine + H+ + Octadecanoate (n-C18:0) | cytosol | 3.1.1.5 | Rv0183 [NP_214697_2] | -
2AGPGAT180: 2-acyl-glycerophospho-glycerol acyltransferase (n-C18:0) | 2-Acyl-sn-glycero-3-phosphoglycerol (n-C18:0) + ATP + Octadecanoate (n-C18:0) → AMP + Phosphatidylglycerol (dioctadecanoyl, n-C18:0) + Diphosphate | cytosol | - | - | -
LPLIPAL2G160: Lysophospholipase L2 (2-acylglycerophosphoglycerol, n-C16:0) | 2-Acyl-sn-glycero-3-phosphoglycerol (n-C16:0) + H2O → Glycerophosphoglycerol + H+ + Hexadecanoate (n-C16:0) | cytosol | - | - | -
GPDDA4: Glycerophosphodiester phosphodiesterase (Glycerophosphoglycerol) | Glycerophosphoglycerol + H2O → Glycerol + Glycerol 3-phosphate + H+ | cytosol | 3.1.4.46 | Rv2277c [NP_216793_1] | -
PAPA120pp: Phosphatidate phosphatase (periplasmic, n-C12:0) | H2O + 1,2-didodecanoyl-sn-glycerol 3-phosphate → 1,2-Diacyl-sn-glycerol (didodecanoyl, n-C12:0) + Phosphate | periplasm | - | - | -
PAPA140pp: Phosphatidate phosphatase (periplasmic, n-C14:0) | H2O + 1,2-ditetradecanoyl-sn-glycerol 3-phosphate → 1,2-Diacyl-sn-glycerol (ditetradecanoyl, n-C14:0) + Phosphate | periplasm | - | - | -
PAPA141pp: Phosphatidate phosphatase (periplasmic, n-C14:1) | H2O + 1,2-ditetradec-7-enoyl-sn-glycerol 3-phosphate → 1,2-Diacyl-sn-glycerol (ditetradec-7-enoyl, n-C14:1) + Phosphate | periplasm | - | - | -
PAPA161pp: Phosphatidate phosphatase (periplasmic, n-C16:1) | H2O + 1,2-dihexadec-9-enoyl-sn-glycerol 3-phosphate → 1,2-Diacyl-sn-glycerol (dihexadec-9-enoyl, n-C16:1) + Phosphate | periplasm | - | - | -
PAPA180pp: Phosphatidate phosphatase (periplasmic, n-C18:0) | H2O + 1,2-dioctadecanoyl-sn-glycerol 3-phosphate → 1,2-Diacyl-sn-glycerol (dioctadecanoyl, n-C18:0) + Phosphate | periplasm | - | - | -
PAPA181pp: Phosphatidate phosphatase (periplasmic, n-C18:1) | H2O + 1,2-dioctadec-11-enoyl-sn-glycerol 3-phosphate → 1,2-Diacyl-sn-glycerol (dioctadec-11-enoyl, n-C18:1) + Phosphate | periplasm | - | - | -
PLIPA1E120pp: Phospholipase A1 (phosphatidylethanolamine, n-C12:0) (periplasm) | H2O + Phosphatidylethanolamine (didodecanoyl, n-C12:0) → 2-Acyl-sn-glycero-3-phosphoethanolamine (n-C12:0) + Dodecanoate (n-C12:0) + H+ | periplasm | - | - | -
PLIPA1E140pp: Phospholipase A1 (phosphatidylethanolamine, n-C14:0) (periplasm) | H2O + Phosphatidylethanolamine (ditetradecanoyl, n-C14:0) → 2-Acyl-sn-glycero-3-phosphoethanolamine (n-C14:0) + H+ + Tetradecanoate (n-C14:0) | periplasm | - | - | -
PLIPA1E141pp: Phospholipase A1 (phosphatidylethanolamine, n-C14:1) (periplasm) | H2O + Phosphatidylethanolamine (ditetradec-7-enoyl, n-C14:1) → 2-Acyl-sn-glycero-3-phosphoethanolamine (n-C14:1) + H+ + Tetradecenoate (n-C14:1) | periplasm | - | - | -
PLIPA1E160pp: Phospholipase A1 (phosphatidylethanolamine, n-C16:0) (periplasm) | H2O + Phosphatidylethanolamine (dihexadecanoyl, n-C16:0) → 2-Acyl-sn-glycero-3-phosphoethanolamine (n-C16:0) + H+ + Hexadecanoate (n-C16:0) | periplasm | 3.1.1.32 | - | -
PLIPA1E161pp: Phospholipase A1 (phosphatidylethanolamine, n-C16:1) (periplasm) | H2O + Phosphatidylethanolamine (dihexadec-9enoyl, n-C16:1) → 2-Acyl-sn-glycero-3-phosphoethanolamine (n-C16:1) + H+ + Hexadecenoate (n-C16:1) | periplasm | - | - | -
PLIPA1E180pp: Phospholipase A1 (phosphatidylethanolamine, n-C18:0) (periplasm) | H2O + Phosphatidylethanolamine (dioctadecanoyl, n-C18:0) → 2-Acyl-sn-glycero-3-phosphoethanolamine (n-C18:0) + H+ + Octadecanoate (n-C18:0) | periplasm | 3.1.1.32 | - | -
PLIPA1E181pp: Phospholipase A1 (phosphatidylethanolamine, n-C18:1) (periplasm) | H2O + Phosphatidylethanolamine (dioctadec-11-enoyl, n-C18:1) → 2-Acyl-sn-glycero-3-phosphoethanolamine (n-C18:1) + H+ + Octadecenoate (n-C18:1) | periplasm | - | - | -
PLIPA1G120pp: Phospholipase A1 (phosphatidylglycerol, n-C12:0) (periplasm) | H2O + Phosphatidylglycerol (didodecanoyl, n-C12:0) → 2-Acyl-sn-glycero-3-phosphoglycerol (n-C12:0) + Dodecanoate (n-C12:0) + H+ | periplasm | - | - | -
PLIPA1G140pp: Phospholipase A1 (phosphatidylglycerol, n-C14:0) (periplasm) | H2O + Phosphatidylglycerol (ditetradecanoyl, n-C14:0) → 2-Acyl-sn-glycero-3-phosphoglycerol (n-C14:0) + H+ + Tetradecanoate (n-C14:0) | periplasm | - | - | -
PLIPA1G141pp: Phospholipase A1 (phosphatidylglycerol, n-C14:1) (periplasm) | H2O + Phosphatidylglycerol (ditetradec-7-enoyl, n-C14:1) → 2-Acyl-sn-glycero-3-phosphoglycerol (n-C14:1) + H+ + Tetradecenoate (n-C14:1) | periplasm | - | - | -
PLIPA1G160pp: Phospholipase A1 (phosphatidylglycerol, n-C16:0) (periplasm) | H2O + Phosphatidylglycerol (dihexadecanoyl, n-C16:0) → 2-Acyl-sn-glycero-3-phosphoglycerol (n-C16:0) + H+ + Hexadecanoate (n-C16:0) | periplasm | - | - | -
PLIPA1G161pp: Phospholipase A1 (phosphatidylglycerol, n-C16:1) (periplasm) | H2O + Phosphatidylglycerol (dihexadec-9-enoyl, n-C16:1) → 2-Acyl-sn-glycero-3-phosphoglycerol (n-C16:1) + H+ + Hexadecenoate (n-C16:1) | periplasm | - | - | -
PLIPA1G180pp: Phospholipase A1 (phosphatidylglycerol, n-C18:0) (periplasm) | H2O + Phosphatidylglycerol (dioctadecanoyl, n-C18:0) → 2-Acyl-sn-glycero-3-phosphoglycerol (n-C18:0) + H+ + Octadecanoate (n-C18:0) | periplasm | - | - | -
PLIPA1G181pp: Phospholipase A1 (phosphatidylglycerol, n-C18:1) (periplasm) | H2O + Phosphatidylglycerol (dioctadec-11-enoyl, n-C18:1) → 2-Acyl-sn-glycero-3-phosphoglycerol (n-C18:1) + H+ + Octadecenoate (n-C18:1) | periplasm | - | - | -
SO3R: Sulfite reductase | 5 H+ + 3 Nicotinamide adenine dinucleotide - reduced + Sulfite → 3 H2O + Hydrogen sulfide + 3 Nicotinamide adenine dinucleotide | cytosol | - | - | -
CDAPPA160190: CDP-Diacylglycerol pyrophostatase (C16:0, C19:0) | H2O + Cdp diacylglycerol (C16:0, C19:0) → CMP + 2 H+ + 1,2-sn-glycerol 3-phosphate | cytosol | - | cdh [NP_216805_1] | -
DASYN160190: CDP-diacylglycerol synthetase (C16:0, C19:0) | CTP + H+ + 1,2-sn-glycerol 3-phosphate → Diphosphate + Cdp diacylglycerol (C16:0, C19:0) | cytosol | - | cdsA [NP_217397_1] | -
CDAPPA190 | H2O + Cdp diacylglycerol (C19:0, C19:0) → CMP + 2 H+ + 1,2-sn-glycerol 3-phosphate | cytosol | - | cdh [NP_216805_1] | -
DASYN190190 | CTP + H+ + 1,2-sn-glycerol 3-phosphate → Diphosphate + Cdp diacylglycerol (C19:0, C19:0) | cytosol | - | cdsA [NP_217397_1] | -